Heme synthesis in Staphylococcus aureus subsp aureus VRS5
Subsystem of AGORA2 Staphylococcus aureus subsp aureus VRS5, a genome-scale metabolic model of Staphylococcus aureus subsp aureus VRS5, version 2.01. It holds 10 reactions and 10 genes.

1. glutamate-1-semialdehyde aminotransferase (G1SAT), EC 5.4.3.8
   L-Glutamate 1-semialdehyde ⇌ 5-Amino-4-oxopentanoate  (cytosol)
   Genes: MQI_RS13180 or MQI_RS14310

2. Porphobilinogen Synthase (PPBNGS), EC 4.2.1.24
   2 5-Amino-4-oxopentanoate → 2 H2O + H+ + Porphobilinogen  (cytosol)
   Genes: MQI_RS13185

3. Hydroxymethylbilane Synthase (HMBS), EC 2.5.1.61, 4.3.1.8
   H2O + 4 Porphobilinogen → Hydroxymethylbilane + 4 Ammonium  (cytosol)
   Genes: MQI_RS13195

4. Uroporphyrinogen-Iii Synthase (UPP3S), EC 4.2.1.75
   Hydroxymethylbilane → H2O + Uroporphyrinogen III  (cytosol)
   Genes: MQI_RS13190

5. Uroporphyrinogen Decarboxylase (Uroporphyrinogen Iii) (UPPDC1), EC 4.1.1.37
   4 H+ + Uroporphyrinogen III → 4 CO2 + Coproporphyrinogen III  (cytosol)
   Genes: MQI_RS14060

6. Coproporphyrinogen Oxidase (O2 Required) (CPPPGO), EC 1.3.3.3
   Coproporphyrinogen III + 2 H+ + O2 → 2 CO2 + 2 H2O + Protoporphyrinogen IX  (cytosol)
   Genes: MQI_RS12810

7. protoporphyrin hydrolase (PPPH), EC 1.3.3.4
   3 O2 + 2 Protoporphyrinogen IX → 6 H2O + 2 Protoporphyrin  (cytosol)
   Genes: MQI_RS14050

8. Ferrochelatase, Cytosol (FCLTc)
   Fe2+ + Protoporphyrin → 2 H+ + Protoheme  (cytosol)
   Genes: MQI_RS14055

9. Heme O synthase (HEMEOS), EC 2.5.1.-
   Farnesyl diphosphate + H2O + Protoheme → Heme O + Diphosphate  (cytosol)
   Genes: MQI_RS10435

10. uroporphyrinogen decarboxylase (uroporphyrinogen I) (UPPDC2b), EC 4.1.1.37
   UroporphyrinogenI + 4 H+ → 4 CO2 + Coproporphyrinogen I  (cytosol)
   Genes: MQI_RS14060

Genes: MQI_RS12810, MQI_RS14055, MQI_RS13180, MQI_RS14310, MQI_RS10435, MQI_RS13195, MQI_RS13185, MQI_RS14050, MQI_RS13190, MQI_RS14060